One subsystem of Lactobacillus perolens DSM 12744 (Tjmoutinho/Lactobacillus), a genome-scale metabolic model of Schleiferilactobacillus perolens DSM 12744: 3 reactions and 3 genes.
The model file names no subsystems; reactions are grouped by the subsystem or pathway that their identifiers have in BiGG, VMH, KEGG or MetaCyc, so a group may be only a fragment of its pathway.

reaction | equation | compartment | EC | gene rule | PMID
D-fructose-6-phosphate D-erythrose-4-phosphate-lyase (adding phosphate; acetyl-phosphate-forming) | Phosphate + D-fructose-6-phosphate → H2O + Acetylphosphate + D-Erythrose4-phosphate | cytosol | 4.1.2.22 | 1423792_._3_._peg_._2038 or 1423792_._3_._peg_._938 | -
D-Fructose 6-phosphate:D-glyceraldehyde-3-phosphate glycolaldehyde transferase | D-fructose-6-phosphate + Glyceraldehyde3-phosphate ⇌ D-Xylulose5-phosphate + D-Erythrose4-phosphate | cytosol | 2.2.1.1 | 1423792_._3_._peg_._270 | -
Sedoheptulose 1,7-bisphosphate D-glyceraldehyde-3-phosphate-lyase | Glycerone-phosphate + D-Erythrose4-phosphate → Sedoheptulose 1,7-bisphosphate | cytosol | 4.1.2.-, 4.1.2.13 | - | -

Subsystem: Carbon fixation in photosynthetic organisms